Lactobacillus rhamnosus strain 390_LRHA (Tjmoutinho/Lactobacillus): Atrazine degradation
Organism: Lacticaseibacillus rhamnosus
4 reactions and 2 genes.
The model file names no subsystems; reactions are grouped by the subsystem or pathway that their identifiers have in BiGG, VMH, KEGG or MetaCyc, so a group may be only a fragment of its pathway.

1. rxn04779, EC 3.5.4.-
   H2O + H+ + Cyromazine ⇌ NH3 + N-Cyclopropylammeline  (cytosol)
   Genes: 47715__SBML_DOTjSBML_DOT__peg_._2495

2. rxn04780, EC 3.5.4.-
   H2O + H+ + N-Cyclopropylammeline ⇌ NH3 + N-Cyclopropylammelide  (cytosol)
   Genes: 47715__SBML_DOTjSBML_DOT__peg_._2495

3. rxn04781, EC 3.5.4.-
   H2O + H+ + N-Cyclopropylammelide ⇌ Cyanuric acid + Cyclopropylamine  (cytosol)
   Genes: 47715__SBML_DOTjSBML_DOT__peg_._2495

4. biuret amidohydrolase, EC 3.5.1.84
   H2O + Biuret ⇌ NH3 + Allophanate  (cytosol)
   Genes: 47715__SBML_DOTjSBML_DOT__peg_._2156

Genes: 47715__SBML_DOTjSBML_DOT__peg_._2495, 47715__SBML_DOTjSBML_DOT__peg_._2156